AGORA 1.03 Exiguobacterium aurantiacum DSM 6208: Glycolysis/gluconeogenesis
Organism: Exiguobacterium aurantiacum DSM 6208
37 reactions and 47 genes.

reaction | equation | compartment | EC | gene rule | PMID
6PHBG: 6-phospho-beta-glucosidase | H2O + Salicin 6-phosphate => 2-(Hydroxymethyl)phenol + D-Glucose 6-phosphate | cytosol | 3.2.1.86 | g.241173.CDS.2423 or g.241173.CDS.235 or g.241173.CDS.511 or g.241173.CDS.1450 or g.241173.CDS.2938 or g.241173.CDS.1282 | -
G6PI: alpha-D-Glucose 6-phosphate ketol-isomerase | D-Glucose 6-phosphate <=> beta-D-glucose 6-phosphate | cytosol | 5.1.3.15, 5.3.1.9 | g.241173.CDS.1565 | -
G6PI3: beta-D-Glucose 6-phosphate ketol-isomerase | beta-D-glucose 6-phosphate <=> D-Fructose 6-phosphate | cytosol | 5.3.1.9 | g.241173.CDS.1565 | -
PFK: Phosphofructokinase | ATP + D-Fructose 6-phosphate => ADP + D-Fructose 1,6-bisphosphate + H+ | cytosol | 2.7.1.11 | g.241173.CDS.1381 or g.241173.CDS.678 | -
FBA: Fructose-Bisphosphate Aldolase | D-Fructose 1,6-bisphosphate <=> Dihydroxyacetone phosphate + Glyceraldehyde 3-phosphate | cytosol | 4.1.2.13 | g.241173.CDS.279 | -
TPI: Triose-Phosphate Isomerase | Dihydroxyacetone phosphate <=> Glyceraldehyde 3-phosphate | cytosol | 5.3.1.1 | g.241173.CDS.1093 | -
D_GLY3PRi: glyceraldehyde-3-phosphate dehydrogenase (NADP+) irreversible | Glyceraldehyde 3-phosphate + H2O + NADP+ => 3-Phospho-D-glycerate + 2 H+ + NADPH | cytosol | - | g.241173.CDS.1053 | -
PGK: Phosphoglycerate Kinase | 3-Phospho-D-glycerate + ATP <=> 3-Phospho-D-glyceroyl phosphate + ADP | cytosol | 2.7.2.3 | g.241173.CDS.1696 or g.241173.CDS.1413 | -
ACYP: Acylphosphatase | 3-Phospho-D-glyceroyl phosphate + H2O => 3-Phospho-D-glycerate + H+ + phosphate | cytosol | 3.6.1.7 | g.241173.CDS.1078 | -
PGM: Phosphoglycerate Mutase | D-Glycerate 2-phosphate <=> 3-Phospho-D-glycerate | cytosol | 5.4.2.1, 5.4.2.11, 5.4.2.12 | g.241173.CDS.953 | -
DPGM: Diphosphoglyceromutase | 3-Phospho-D-glyceroyl phosphate <=> 2,3-bisphosphonato-D-glycerate(5-) + H+ | cytosol | 5.4.2.4 | g.241173.CDS.2707 | -
GAPD: Glyceraldehyde-3-Phosphate Dehydrogenase | Glyceraldehyde 3-phosphate + NAD+ + phosphate <=> 3-Phospho-D-glyceroyl phosphate + H+ + NADH | cytosol | 1.2.1.12, 1.2.1.59 | g.241173.CDS.1031 | -
GAPD_NADP: D-Glyceraldehyde-3-phosphate:NADP+ oxidoreductase(phosphorylating) | Glyceraldehyde 3-phosphate + NADP+ + phosphate <=> 3-Phospho-D-glyceroyl phosphate + H+ + NADPH | cytosol | - | g.241173.CDS.1040 or g.241173.CDS.898 | -
FBP: Fructose-Bisphosphatase | D-Fructose 1,6-bisphosphate + H2O => D-Fructose 6-phosphate + phosphate | cytosol | 3.1.3.11 | (g.241173.CDS.210 or g.241173.CDS.952) or g.241173.CDS.2590 | -
PGI: Glucose-6-Phosphate Isomerase | D-Glucose 6-phosphate <=> D-Fructose 6-phosphate | cytosol | 5.3.1.9 | g.241173.CDS.1565 | -
PGMT2: phosphoglucomutase | beta D-Glucose 1-phosphate <=> beta-D-glucose 6-phosphate | cytosol | - | g.241173.CDS.1857 or g.241173.CDS.1857 | -
PGMT: Phosphoglucomutase | D-Glucose 1-phosphate <=> D-Glucose 6-phosphate | cytosol | 5.4.2.2, 5.4.2.5, 5.4.2.8 | g.241173.CDS.1857 | -
6PHBG2: Salicin 6 phosphate glucohydrolase | H2O + Salicin 6-phosphate => 2-(Hydroxymethyl)phenol + beta-D-glucose 6-phosphate | cytosol | - | (g.241173.CDS.235 or g.241173.CDS.2423 or g.241173.CDS.511 or g.241173.CDS.1450 or g.241173.CDS.1282 or g.241173.CDS.2938) or (g.241173.CDS.1450 or g.241173.CDS.2938 or g.241173.CDS.1282 or g.241173.CDS.2423 or g.241173.CDS.235 or g.241173.CDS.511) | -
AB6PGH: Arbutin 6-phosphate glucohydrolase | Arbutin 6-phosphate + H2O => D-Glucose 6-phosphate + Hydroquinone | cytosol | 3.2.1.86 | g.241173.CDS.2938 or g.241173.CDS.1282 or g.241173.CDS.1450 or g.241173.CDS.511 or g.241173.CDS.2423 or g.241173.CDS.235 | -
AB6PGH2: Arbutin 6-phosphate glucohydrolase | Arbutin 6-phosphate + H2O => beta-D-glucose 6-phosphate + Hydroquinone | cytosol | - | (g.241173.CDS.1282 or g.241173.CDS.2938 or g.241173.CDS.1450 or g.241173.CDS.511 or g.241173.CDS.235 or g.241173.CDS.2423) or (g.241173.CDS.1282 or g.241173.CDS.2938 or g.241173.CDS.1450 or g.241173.CDS.511 or g.241173.CDS.235 or g.241173.CDS.2423) | -
ALCD2x: alcohol dehydrogenase (ethanol) | ethanol + NAD+ <=> acetaldehyde + H+ + NADH | cytosol | 1.1.1.1, 1.1.1.71 | (g.241173.CDS.670 or g.241173.CDS.1926 or g.241173.CDS.2003 or g.241173.CDS.2157) or (g.241173.CDS.2157 or g.241173.CDS.670 or g.241173.CDS.1926 or g.241173.CDS.2003) | -
ALDD2x: Aldehyde Dehydrogenase (Acetaldehyde, NAD) | acetaldehyde + H2O + NAD+ => acetate + 2 H+ + NADH | cytosol | 1.2.1.3, 1.2.1.5 | g.241173.CDS.2113 or g.241173.CDS.2033 or g.241173.CDS.216 | -
ACS: Acetyl Coenzyme A Synthetase | acetate + ATP + CoA => Acetyl-CoA + AMP + Diphosphate | cytosol | 6.2.1.1 | g.241173.CDS.1429 | -
PDHbr: pyruvate dehydrogenase (dihydrolipoamide) reversible | S-Acetyldihydrolipoamide + CoA <=> Acetyl-CoA + dihydrolipoamide | cytosol | 2.3.1.12, 2.3.1.168 | g.241173.CDS.1979 | -
PDHc: pyruvate dehydrogenase (dihydrolipoamide dehydrogenase) | dihydrolipoamide + NAD+ => H+ + lipoamide + NADH | cytosol | - | g.241173.CDS.1525 or g.241173.CDS.2975 or g.241173.CDS.1948 | -
PDHa: pyruvate dehydrogenase (lipoamide) | H+ + lipoamide + pyruvate => S-Acetyldihydrolipoamide + CO2 | cytosol | 1.2.4.1 | - | -
BGLA1: 6-phospho-beta-glucosidase | 6-Phospho-beta-D-glucosyl-(1,4)-D-glucose + H2O => D-Glucose 6-phosphate + D-glucose | cytosol | - | (g.241173.CDS.235 or g.241173.CDS.2423 or g.241173.CDS.511 or g.241173.CDS.1450 or g.241173.CDS.1282 or g.241173.CDS.2938) or (g.241173.CDS.1282 or g.241173.CDS.2938 or g.241173.CDS.1450 or g.241173.CDS.511 or g.241173.CDS.235 or g.241173.CDS.2423) | -
GALM1r: aldose 1-epimerase (glucose), reversible | beta D-glucose <=> D-glucose | cytosol | - | g.241173.CDS.1505 | -
HEX1: Hexokinase (D-Glucose:ATP) | ATP + D-glucose => ADP + D-Glucose 6-phosphate + H+ | cytosol | 2.7.1.1, 2.7.1.2 | g.241173.CDS.1543 | -
ENO: Enolase | D-Glycerate 2-phosphate <=> H2O + Phosphoenolpyruvate | cytosol | 4.2.1.11 | g.241173.CDS.1109 or g.241173.CDS.2805 | -
PYK: Pyruvate Kinase | ADP + H+ + Phosphoenolpyruvate => ATP + pyruvate | cytosol | 2.7.1.40 | g.241173.CDS.1510 | -
LDH_L: L-Lactate Dehydrogenase | (S)-lactate + NAD+ <=> H+ + NADH + pyruvate | cytosol | 1.1.1.27 | (g.241173.CDS.1015 or g.241173.CDS.1082) or (g.241173.CDS.1082 or g.241173.CDS.1015) | -
FRUK: fructose-1-phosphate kinase | ATP + D-Fructose 1-phosphate => ADP + D-Fructose 1,6-bisphosphate + H+ | cytosol | 2.7.1.56 | g.241173.CDS.2908 and g.241173.CDS.2908 | -
GLGC: glucose-1-phosphate adenylyltransferase | ATP + D-Glucose 1-phosphate + H+ => ADP alpha-D-glucoside(2-) + Diphosphate | cytosol | 2.7.7.27 | g.241173.CDS.2508 and g.241173.CDS.2881 | -
HEXb: ATPD-glucose 6-phosphotransferase | ATP + beta D-glucose => ADP + beta-D-glucose 6-phosphate + H+ | cytosol | - | g.241173.CDS.1543 | -
PEPCK: Phosphoenolpyruvate Carboxykinase (GTP) | GTP + Oxaloacetate => CO2 + GDP + Phosphoenolpyruvate | cytosol | - | g.241173.CDS.2180 | -
PFK_2: Phosphofructokinase | ATP + D-Tagatose 6-phosphate => ADP + H+ + D-Tagatose 1,6-biphosphate | cytosol | 2.7.1.11, 2.7.1.144, 2.7.1.56 | (g.241173.CDS.2908 and g.241173.CDS.2908) or g.241173.CDS.1381 or g.241173.CDS.678 | -